AGORA2 Enterococcus faecium TX1330: Inositol phosphate metabolism
Organism: Enterococcus faecium TX1330
3 reactions and 1 gene.

reaction | equation | compartment | EC | gene rule | PMID
MI1PP: Myo-Inositol 1-Phosphatase | H2O + 1D-myo-inositol 1-phosphate(2-) -> myo-inositol + phosphate | cytosol | 3.1.3.25 | 525279.3.peg.17 | -
MI3PP: Myo-Inositol 3-Phosphatase | H2O + 1D-myo-inositol 3-phosphate(2-) -> myo-inositol + phosphate | cytosol | 3.1.3.25 | 525279.3.peg.17 | -
MI4PP: Myo-Inositol 4-Phosphatase | H2O + 1D-myo-inositol 4-phosphate(2-) -> myo-inositol + phosphate | cytosol | 3.1.3.25 | 525279.3.peg.17 | -